AGORA2 Escherichia coli KTE16: Valine, leucine, and isoleucine metabolism
Organism: Escherichia coli KTE16
31 reactions and 41 genes.

1. acyl-CoA dehydrogenase (Isobutiryl-CoA) (ACOADH2), EC 1.3.8.1
   2 isobutyryl-CoA(4-) + O2 -> 2 2-Methylprop-2-enoyl-CoA + 2 H2O  (cytosol)
   Genes: WCY_RS19805
   MetaNetX MNXR428

2. (2S)-alpha-Leucine 2,3-aminomutase (ALAM)
   L-leucine <-> (3R)-beta-Leucine  (cytosol)
   Genes: WCY_RS09075 or WP_001298341.1

3. dihydroxy-acid dehydratase (2,3-dihydroxy-3-methylbutanoate) (DHAD1), EC 4.2.1.9
   (R)-2,3-Dihydroxy-3-methylbutanoate -> 3-methyl-2-oxobutanoate + H2O  (cytosol)
   Genes: 1169335.3.4989.peg
   MetaNetX MNXR68691

4. 3-methyl-2-oxobutanoate synthase (3MOBS), EC 2.3.3.13, 4.1.3.12
   3-Carboxy-3-hydroxy-4-methylpentanoate + CoA + H+ <-> 3-methyl-2-oxobutanoate + Acetyl-CoA + H2O  (cytosol)
   Genes: 1169335.3.712.peg
   MetaNetX MNXR3135

5. Valine Transaminase (VALTA), EC 2.6.1.42, 2.6.1.6
   2-Oxoglutarate + L-valine <-> 3-methyl-2-oxobutanoate + L-glutamate  (cytosol)
   Genes: 1169335.3.4988_18.peg
   KEGG R01214; MetaNetX MNXR96230

6. Valine-pyruvate aminotransferase, reversible (VPAMTr), EC 2.6.1.66
   Pyruvate + L-valine <-> 3-methyl-2-oxobutanoate + L-alanine  (cytosol)
   Genes: 1169335.3.4796.peg
   MetaNetX MNXR5342

7. Isoleucine Transaminase (ILETA), EC 2.6.1.42
   2-Oxoglutarate + L-isoleucine <-> 3-methyl-2-oxopentanoate + L-glutamate  (cytosol)
   Genes: 1169335.3.4988_18.peg
   Rhea 24804; KEGG R02199; MetaNetX MNXR96228

8. 2-oxoisovalerate dehydrogenase (acylating; 3-methyl-2-oxopentanoate) (OIVD3), EC 1.2.1.25
   3-methyl-2-oxopentanoate + CoA + NAD+ -> 2-methylbutanoyl-CoA(4-) + CO2 + NADH  (cytosol)
   MetaNetX MNXR79602

9. (S)-2-methylbutanoyl-CoA:oxygen 2,3-oxidoreductase (ACOAD20), EC 1.3.8.1
   2 2-methylbutanoyl-CoA(4-) + O2 -> 2 2-methylcrotonoyl-CoA(4-) + 2 H2O  (cytosol)
   Genes: WCY_RS19805
   MetaNetX MNXR79601

10. Leucine Transaminase (LEUTA), EC 2.6.1.42, 2.6.1.6, 2.6.1.67
   2-Oxoglutarate + L-leucine <-> 4-methyl-2-oxopentanoate + L-glutamate  (cytosol)
   Genes: 1169335.3.4988_18.peg
   Rhea 18324; KEGG R01090; MetaNetX MNXR96229

11. 2-oxoisovalerate dehydrogenase (acylating; 4-methyl-2-oxopentaoate) (OIVD1r), EC 1.2.1.25
   4-methyl-2-oxopentanoate + CoA + NAD+ <-> CO2 + Isovaleryl-CoA + NADH  (cytosol)
   MetaNetX MNXR3955

12. 3 hydroxyisobutyrate dehydrogenase (HIBD), EC 1.1.1.31
   3-hydroxy-2-methylpropanoate + NAD+ -> 2-methyl-3-oxopropanoate + H+ + NADH  (cytosol)
   Genes: WCY_RS08720 or WCY_RS00030
   MetaNetX MNXR2960

13. (2R,3S)-3-methylmalate:NAD+ oxidoreductase (IPMD2)
   D-erythro-3-Methylmalate + NAD+ -> 2-Oxobutanoate + CO2 + NADH  (cytosol)
   Genes: 1169335.3.711.peg

14. (S)-2-Aceto-2-hydroxybutanoate pyruvate-lyase (carboxylating) (ACHBPL), EC 2.2.1.6
   2-Oxobutanoate + Hydroxy ethyl Thiamin diphosphate <-> (S)-2-Aceto-2-hydroxybutanoate + Thiamine diphosphate  (cytosol)
   Genes: 1169335.3.4042_7.peg or 1169335.3.4901_7.peg or 1169335.3.4902_6.peg or 1169335.3.4986_6.peg or 1169335.3.4987_7.peg or 1169335.3.715_6.peg or 1169335.3.716_7.peg
   MetaNetX MNXR79679

15. (S)-2-Aceto-2-hydroxybutanoate isomerase (2AHBUTI), EC 1.1.1.86, 5.4.99.3
   (S)-2-Aceto-2-hydroxybutanoate <-> (R)-3-Hydroxy-3-methyl-2-oxopentanoate  (cytosol)
   Genes: (WP_001296589.1 or WCY_RS00485) or (WP_001296589.1 or WCY_RS00485)
   MetaNetX MNXR76597

16. (R)-2,3-Dihydroxy-3-methylpentanoate:NADP+ oxidoreductase (23DHMPO), EC 1.1.1.86
   (R)-2,3-Dihydroxy-3-methylpentanoate + NADP+ <-> (R)-3-Hydroxy-3-methyl-2-oxopentanoate + H+ + NADPH  (cytosol)
   Genes: (WP_001296589.1 or WCY_RS00485) or (WCY_RS00485 or WP_001296589.1)
   MetaNetX MNXR83171

17. ketol-acid reductoisomerase (2-Acetolactate) (KARA2), EC 1.1.1.86
   (S)-2-Aceto-2-hydroxybutanoate + H+ + NADPH <-> (R)-2,3-Dihydroxy-3-methylpentanoate + NADP+  (cytosol)
   Genes: 1169335.3.4992.peg

18. Dihydroxy-acid dehydratase (2,3-dihydroxy-3-methylpentanoate) (DHAD2), EC 4.2.1.9
   (R)-2,3-Dihydroxy-3-methylpentanoate -> 3-methyl-2-oxopentanoate + H2O  (cytosol)
   Genes: 1169335.3.4989.peg
   MetaNetX MNXR79704

19. pyruvatethiamin diphosphate acetaldehydetransferase (ACLS_a), EC 2.2.1.6
   H+ + Pyruvate + Thiamine diphosphate -> CO2 + Hydroxy ethyl Thiamin diphosphate  (cytosol)
   Genes: ((WCY_RS20675 or WCY_RS00515 or WCY_RS00935) and (WCY_RS00510 or WCY_RS0125755 or WCY_RS20670 or WCY_RS00940 or WP_001350359.1 or WCY_RS0125750)) or WCY_RS20485 or (WP_001315617.1 or WP_000168476.1 or WP_000751618.1)
   MetaNetX MNXR73600

20. 2-Acetolactate pyruvate-lyase (carboxylating) (ACLS_b), EC 2.2.1.6
   (S)-2-Acetolactate + Thiamine diphosphate <-> Hydroxy ethyl Thiamin diphosphate + Pyruvate  (cytosol)
   Genes: 1169335.3.4042_7.peg or 1169335.3.4901_7.peg or 1169335.3.4902_6.peg or 1169335.3.4986_6.peg or 1169335.3.4987_7.peg or 1169335.3.715_6.peg or 1169335.3.716_7.peg
   MetaNetX MNXR70454

21. acetolactate synthase (ACLS), EC 2.2.1.6
   H+ + 2 Pyruvate -> (S)-2-Acetolactate + CO2  (cytosol)
   Genes: WP_000168476.1 or WP_000751618.1 or WP_001315617.1
   MetaNetX MNXR68259

22. (S)-2-Acetolactate isomerase (ALACI), EC 5.4.99.3, 1.1.1.86
   (S)-2-Acetolactate <-> 2-Oxo-3-hydroxyisovalerate  (cytosol)
   Genes: 1169335.3.4992.peg
   MetaNetX MNXR74397

23. ketol-acid reductoisomerase (2,3-dihydroxy-3-methylbutanoate) (KARA3), EC 1.1.1.86
   (R)-2,3-Dihydroxy-3-methylbutanoate + NADP+ <-> 2-Oxo-3-hydroxyisovalerate + H+ + NADPH  (cytosol)
   Genes: 1169335.3.4992.peg
   MetaNetX MNXR74267

24. ketol-acid reductoisomerase (2,3-dihydroxy-3-methylbutanoate) (KARA1), EC 1.1.1.86
   (R)-2,3-Dihydroxy-3-methylbutanoate + NADP+ <-> (S)-2-Acetolactate + H+ + NADPH  (cytosol)
   Genes: 1169335.3.4992.peg
   MetaNetX MNXR69294

25. Lipoamide synthase (LPAMS), EC 1.2.4.1
   S-Acetyldihydrolipoamide + Thiamine diphosphate -> Hydroxy ethyl Thiamin diphosphate + lipoamide  (cytosol)
   Genes: WCY_RS20485
   MetaNetX MNXR79609

26. 3-isopropylmalate dehydrogenase (EC 1.1.1.85) (IPMDr)
   3-Carboxy-2-hydroxy-4-methylpentanoate + NAD+ <-> 3-Carboxy-4-methyl-2-oxopentanoate + H+ + NADH  (cytosol)
   Genes: 1169335.3.711.peg
   MetaNetX MNXR3132

27. 2-Oxo-4-methyl-3-carboxypentanoate decarboxylation (OMCDC), EC 1.1.1.85
   3-Carboxy-4-methyl-2-oxopentanoate + H+ -> 4-methyl-2-oxopentanoate + CO2  (cytosol)
   MetaNetX MNXR3962

28. 3-isopropylmalate dehydratase (IPPMIa), EC 4.2.1.33
   3-Carboxy-2-hydroxy-4-methylpentanoate <-> 2-Isopropylmaleate + H2O  (cytosol)
   Genes: 1169335.3.709_16.peg or 1169335.3.710_15.peg
   MetaNetX MNXR3134

29. 2-isopropylmalate hydratase (IPPMIb), EC 4.2.1.33
   2-Isopropylmaleate + H2O <-> 3-Carboxy-3-hydroxy-4-methylpentanoate  (cytosol)
   Genes: 1169335.3.709_16.peg or 1169335.3.710_15.peg
   MetaNetX MNXR3133

30. 2-Methylacetyl-CoA thiolase (MACCOAT), EC 2.3.1.16
   2-methylacetoacetyl-CoA(4-) + CoA -> Acetyl-CoA + Propanoyl-CoA  (cytosol)
   Genes: WCY_RS08715 or WP_000531977.1 or WCY_RS09280 or WCY_RS00035 or WP_000438714.1
   MetaNetX MNXR342

31. (2R,3S)-2-methylmalyl-CoA hydro-lyase (2-methylfumaryl-CoA-forming) (MMCOAHL)
   L-erythro-3-Methylmalyl-CoA <-> H2O + H+ + Mesaconyl-CoA  (cytosol)
   Genes: WCY_RS00030 or WCY_RS08720 or WP_000999668.1

Genes: WP_001296589.1, WCY_RS00485, 1169335.3.712.peg, 1169335.3.4042_7.peg, 1169335.3.4901_7.peg, 1169335.3.4902_6.peg, 1169335.3.4986_6.peg, 1169335.3.4987_7.peg, 1169335.3.715_6.peg, 1169335.3.716_7.peg, WP_000168476.1, WP_000751618.1, WP_001315617.1, WCY_RS20675, WCY_RS00515, WCY_RS00935, WCY_RS00510, WCY_RS0125755, WCY_RS20670, WCY_RS00940, WP_001350359.1, WCY_RS0125750, WCY_RS20485, WCY_RS19805, 1169335.3.4992.peg, WCY_RS09075, WP_001298341.1, 1169335.3.4989.peg, WCY_RS08720, WCY_RS00030, 1169335.3.4988_18.peg, 1169335.3.711.peg, 1169335.3.709_16.peg, 1169335.3.710_15.peg, WCY_RS08715, WP_000531977.1, WCY_RS09280, WCY_RS00035, WP_000438714.1, WP_000999668.1, 1169335.3.4796.peg